Fatty acid elongation in Burkholderia pseudomallei (strain 1106a)
Subsystem of Path2Models BMID000000140628, a genome-scale metabolic model of Burkholderia pseudomallei (strain 1106a). It holds 25 reactions and 37 genes.
The model assigns no subsystems; reactions are grouped by the KEGG pathway of their KEGG reaction, so a group may be only a fragment of its pathway. Arrows are two-way because the pipeline did not curate directions.

reaction | equation | compartment | EC | gene rule | PMID
butanoyl-CoA:acetyl-CoA C-butanoyltransferase | CoA + 3-oxohexanoyl-CoA ⇌ acetyl-CoA(4-) + butanoyl-CoA | intracellular | 2.3.1.155, 2.3.1.16, 2.3.1.9 | BURPS1106A_0072 or BURPS1106A_0417 or BURPS1106A_2197 or BURPS1106A_2202 or BURPS1106A_2331 or BURPS1106A_0697 | -
Hexanoyl-CoA:acetyl-CoA C-acyltransferase | CoA + 3-oxooctanoyl-CoA ⇌ acetyl-CoA(4-) + hexanoyl-CoA | intracellular | 2.3.1.155, 2.3.1.16, 2.3.1.9 | BURPS1106A_0697 | -
Octanoyl-CoA:acetyl-CoA C-acyltransferase | CoA + 3-oxodecanoyl-CoA ⇌ acetyl-CoA(4-) + octanoyl-CoA(4-) | intracellular | 2.3.1.155, 2.3.1.16, 2.3.1.9 | BURPS1106A_0697 | -
Decanoyl-CoA:acetyl-CoA C-acyltransferase | CoA + 3-oxolauroyl-CoA ⇌ acetyl-CoA(4-) + decanoyl-CoA | intracellular | 2.3.1.155, 2.3.1.16, 2.3.1.9 | BURPS1106A_0697 | -
Lauroyl-CoA:acetyl-CoA C-acyltransferase | CoA + 3-oxotetradecanoyl-CoA ⇌ acetyl-CoA(4-) + lauroyl-CoA(4-) | intracellular | 2.3.1.155, 2.3.1.16, 2.3.1.9 | BURPS1106A_0697 | -
myristoyl-CoA:acetylCoA C-myristoyltransferase | CoA + 3-oxopalmitoyl-CoA(4-) ⇌ acetyl-CoA(4-) + myristoyl-CoA(4-) | intracellular | 2.3.1.155, 2.3.1.16, 2.3.1.9 | BURPS1106A_0697 | -
trans-Tetradec-2-enoyl-CoA reductase | H(+) + NADPH + trans-tetradec-2-enoyl-CoA ⇌ myristoyl-CoA(4-) + NADP(+) | intracellular | 1.3.1.38, 1.3.1.8 | BURPS1106A_0069 or BURPS1106A_0539 or BURPS1106A_0655 or BURPS1106A_1322 or BURPS1106A_2703 or BURPS1106A_2926 or BURPS1106A_A2771 | -
hexadecanoyl-CoA:NADP+ trans-2-oxidoreductase | H(+) + (E)-hexadec-2-enoyl-CoA + NADPH ⇌ NADP(+) + palmitoyl-CoA | intracellular | 1.3.1.38, 1.3.1.8 | BURPS1106A_0069 or BURPS1106A_0539 or BURPS1106A_0655 or BURPS1106A_1322 or BURPS1106A_2703 or BURPS1106A_2926 or BURPS1106A_A2771 | -
trans-Dodec-2-enoyl-CoA reductase | H(+) + NADPH + trans-dodec-2-enoyl-CoA(4-) ⇌ lauroyl-CoA(4-) + NADP(+) | intracellular | 1.3.1.38, 1.3.1.8 | BURPS1106A_0069 or BURPS1106A_0539 or BURPS1106A_0655 or BURPS1106A_1322 or BURPS1106A_2703 or BURPS1106A_2926 or BURPS1106A_A2771 | -
trans-Dec-2-enoyl-CoA reductase | H(+) + trans-dec-2-enoyl-CoA + NADPH ⇌ decanoyl-CoA + NADP(+) | intracellular | 1.3.1.38, 1.3.1.8 | BURPS1106A_0069 or BURPS1106A_0539 or BURPS1106A_0655 or BURPS1106A_1322 or BURPS1106A_2703 or BURPS1106A_2926 or BURPS1106A_A2771 | -
trans-Oct-2-enoyl-CoA reductase | H(+) + NADPH + trans-oct-2-enoyl-CoA ⇌ octanoyl-CoA(4-) + NADP(+) | intracellular | 1.3.1.38, 1.3.1.8 | BURPS1106A_0069 or BURPS1106A_0539 or BURPS1106A_0655 or BURPS1106A_1322 or BURPS1106A_2703 or BURPS1106A_2926 or BURPS1106A_A2771 | -
trans-Hex-2-enoyl-CoA reductase | H(+) + NADPH + trans-hex-2-enoyl-CoA ⇌ NADP(+) + hexanoyl-CoA | intracellular | 1.3.1.38, 1.3.1.8 | BURPS1106A_0069 or BURPS1106A_0539 or BURPS1106A_0655 or BURPS1106A_1322 or BURPS1106A_2703 or BURPS1106A_2926 or BURPS1106A_A2771 | -
Palmitoyl-CoA hydrolase | H2O + palmitoyl-CoA ⇌ H(+) + palmitate + CoA | intracellular | 3.1.2.2, 3.1.2.22 | BURPS1106A_0701 or BURPS1106A_2349 or BURPS1106A_1803 or BURPS1106A_3563 | -
(S)-hydroxyhexanoyl-CoA:NAD+ oxidoreductase | H(+) + NADH(2-) + 3-oxohexanoyl-CoA ⇌ (S)-3-hydroxyhexanoyl-CoA + NAD(+) | intracellular | 1.1.1.211, 1.1.1.35 | BURPS1106A_0073 or BURPS1106A_0696 or BURPS1106A_2333 | -
(S)-Hydroxyhexanoyl-CoA hydro-lyase | H2O + trans-hex-2-enoyl-CoA ⇌ (S)-3-hydroxyhexanoyl-CoA | intracellular | 4.2.1.-, 4.2.1.17, 4.2.1.74 | BURPS1106A_0073 or BURPS1106A_0439 or BURPS1106A_3571 | -
(S)-hydroxyoctanoyl-CoA:NAD+ oxidoreductase | H(+) + NADH(2-) + 3-oxooctanoyl-CoA ⇌ (S)-3-hydroxyoctanoyl-CoA + NAD(+) | intracellular | 1.1.1.211, 1.1.1.35 | BURPS1106A_0073 or BURPS1106A_0696 or BURPS1106A_2333 | -
(S)-Hydroxyoctanoyl-CoA hydro-lyase | H2O + trans-oct-2-enoyl-CoA ⇌ (S)-3-hydroxyoctanoyl-CoA | intracellular | 4.2.1.17, 4.2.1.74 | BURPS1106A_0073 or BURPS1106A_0439 or BURPS1106A_3571 | -
(S)-hydroxydecanoyl-CoA:NAD+ oxidoreductase | H(+) + NADH(2-) + 3-oxodecanoyl-CoA ⇌ (S)-3-hydroxydecanoyl-CoA + NAD(+) | intracellular | 1.1.1.211, 1.1.1.35 | BURPS1106A_0073 or BURPS1106A_0696 or BURPS1106A_2333 | -
(S)-Hydroxydecanoyl-CoA hydro-lyase | H2O + trans-dec-2-enoyl-CoA ⇌ (S)-3-hydroxydecanoyl-CoA | intracellular | 4.2.1.17, 4.2.1.74 | BURPS1106A_0073 or BURPS1106A_0439 or BURPS1106A_3571 or MetaCyc_GHVF_4917_MONOMER or MetaCyc_GHVF_5044_MONOMER or MetaCyc_GHVF_6737_MONOMER or MetaCyc_GHVF_6858_MONOMER or MetaCyc_GHVF_469_MONOMER or MetaCyc_GHVF_2333_MONOMER or MetaCyc_GHVF_4916_MONOMER or MetaCyc_GHVF_5151_MONOMER or MetaCyc_GHVF_6040_MONOMER or MetaCyc_GHVF_438_MONOMER or MetaCyc_GHVF_697_MONOMER or MetaCyc_GHVF_1324_MONOMER or MetaCyc_GHVF_1834_MONOMER or MetaCyc_GHVF_3573_MONOMER or MetaCyc_GHVF_3576_MONOMER | -
(S)-3-hydroxydodecanoyl-CoA:NAD+ oxidoreductase | H(+) + NADH(2-) + 3-oxolauroyl-CoA ⇌ (S)-3-hydroxylauroyl-CoA + NAD(+) | intracellular | 1.1.1.211, 1.1.1.35 | BURPS1106A_0073 or BURPS1106A_0696 or BURPS1106A_2333 | -
(S)-3-Hydroxydodecanoyl-CoA hydro-lyase | H2O + trans-dodec-2-enoyl-CoA(4-) ⇌ (S)-3-hydroxylauroyl-CoA | intracellular | 4.2.1.17, 4.2.1.74 | BURPS1106A_0073 or BURPS1106A_0439 or BURPS1106A_3571 | -
(S)-3-Hydroxytetradecanoyl-CoA:NAD+ oxidoreductase | H(+) + NADH(2-) + 3-oxotetradecanoyl-CoA ⇌ (S)-3-hydroxytetradecanoyl-CoA + NAD(+) | intracellular | 1.1.1.211, 1.1.1.35 | BURPS1106A_0073 or BURPS1106A_0696 or BURPS1106A_2333 | -
(S)-3-Hydroxytetradecanoyl-CoA hydro-lyase | H2O + trans-tetradec-2-enoyl-CoA ⇌ (S)-3-hydroxytetradecanoyl-CoA | intracellular | 4.2.1.17, 4.2.1.74 | BURPS1106A_0073 or BURPS1106A_0439 or BURPS1106A_3571 | -
(S)-3-Hydroxyhexadecanoyl-CoA:NAD+ oxidoreductase | H(+) + NADH(2-) + 3-oxopalmitoyl-CoA(4-) ⇌ NAD(+) + (S)-3-hydroxypalmitoyl-CoA | intracellular | 1.1.1.211, 1.1.1.35 | BURPS1106A_0073 or BURPS1106A_0696 or BURPS1106A_2333 | -
(S)-3-Hydroxyhexadecanoyl-CoA hydro-lyase | H2O + (E)-hexadec-2-enoyl-CoA ⇌ (S)-3-hydroxypalmitoyl-CoA | intracellular | 4.2.1.17, 4.2.1.74 | BURPS1106A_0073 or BURPS1106A_0439 or BURPS1106A_3571 | -

Genes: BURPS1106A_0072, BURPS1106A_0417, BURPS1106A_2197, BURPS1106A_2202, BURPS1106A_2331, BURPS1106A_0697, BURPS1106A_0073, BURPS1106A_0696, BURPS1106A_2333, BURPS1106A_0439, BURPS1106A_3571, MetaCyc_GHVF_4917_MONOMER, MetaCyc_GHVF_5044_MONOMER, MetaCyc_GHVF_6737_MONOMER, MetaCyc_GHVF_6858_MONOMER, MetaCyc_GHVF_469_MONOMER, MetaCyc_GHVF_2333_MONOMER, MetaCyc_GHVF_4916_MONOMER, MetaCyc_GHVF_5151_MONOMER, MetaCyc_GHVF_6040_MONOMER, MetaCyc_GHVF_438_MONOMER, MetaCyc_GHVF_697_MONOMER, MetaCyc_GHVF_1324_MONOMER, MetaCyc_GHVF_1834_MONOMER, MetaCyc_GHVF_3573_MONOMER, MetaCyc_GHVF_3576_MONOMER, BURPS1106A_0701, BURPS1106A_2349, BURPS1106A_1803, BURPS1106A_3563, BURPS1106A_0069, BURPS1106A_0539, BURPS1106A_0655, BURPS1106A_1322, BURPS1106A_2703, BURPS1106A_2926, BURPS1106A_A2771